One subsystem of GCA_010120595.1 (dienerlab/2026_strain_course), a genome-scale metabolic model of an organism or community that the file does not name: 34 reactions and 2 genes.

1. sn-Glycerol-3-phosphate:NAD+ 2-oxidoreductase, EC 1.1.1.94
   H+ + NADH + Glycerone-phosphate => NAD + Glycerol-3-phosphate  (cytosol)
   Genes: CP038020_1_204

2. sn-Glycerol-3-phosphate:NADP+ 2-oxidoreductase, EC 1.1.1.94
   H+ + NADPH + Glycerone-phosphate => NADP + Glycerol-3-phosphate  (cytosol)
   Genes: CP038020_1_204

3. Acyl-CoA:2-acyl-sn-glycerol-3-phosphate O-acyltransferase, EC 2.3.1.51
   Acyl-CoA + 2-Acyl-sn-glycerol 3-phosphate => H+ + CoA + 1,2-diacyl-sn-glycerol 3-phosphate  (cytosol)
   Genes: CP038020_1_2119

4. CTP:phosphatidate cytidyltransferase, EC 2.7.7.41
   CTP + 1,2-diacyl-sn-glycerol 3-phosphate <=> PPi + H+ + CDP-diacylglycerol  (cytosol)

5. 1-tetradecanoyl-sn-glycerol 3-phosphate O-acyltransferase (n-C12:0), EC 2.3.1.51
   H+ + Dodecanoyl-ACP + 1-dodecanoyl-sn-glycerol 3-phosphate => ACP + 1,2-didodecanoyl-sn-glycerol 3-phosphate  (cytosol)
   Genes: CP038020_1_2119

6. 1-tetradecanoyl-sn-glycerol 3-phosphate O-acyltransferase (n-C14:0), EC 2.3.1.51
   H+ + Myristoyl-ACP + 1-tetradecanoyl-sn-glycerol 3-phosphate <=> ACP + 1,2-ditetradecanoyl-sn-glycerol 3-phosphate  (cytosol)
   Genes: CP038020_1_2119

7. CDP-diacylglycerol synthetase (n-C14:0), EC 2.7.7.41
   CTP + 1,2-ditetradecanoyl-sn-glycerol 3-phosphate => PPi + H+ + CDP-1,2-ditetradecanoylglycerol  (cytosol)

8. CDP-diacylglycerol synthetase (n-C12:0), EC 2.7.7.41
   CTP + 1,2-didodecanoyl-sn-glycerol 3-phosphate => PPi + H+ + CDP-1,2-didodecanoylglycerol  (cytosol)

9. 1-tetradec-7-enoyl-sn-glycerol 3-phosphate O-acyltransferase (n-C14:1), EC 2.3.1.51
   Tetradecenoyl-ACP + 1-tetradec-7-enoyl-sn-glycerol 3-phosphate => ACP + 1,2-ditetradec-7-enoyl-sn-glycerol 3-phosphate  (cytosol)
   Genes: CP038020_1_2119

10. CDP-diacylglycerol synthetase (n-C14:1), EC 2.7.7.41
   CTP + 1,2-ditetradec-7-enoyl-sn-glycerol 3-phosphate => PPi + H+ + CDP-1,2-ditetradec-7-enoylglycerol  (cytosol)

11. 1-hexadecanoyl-sn-glycerol 3-phosphate O-acyltransferase (n-C16:0), EC 2.3.1.51
   Palmitoyl-ACP + 1-hexadecanoyl-sn-glycerol 3-phosphate => ACP + 1,2-dihexadecanoyl-sn-glycerol 3-phosphate  (cytosol)
   Genes: CP038020_1_2119

12. CDP-diacylglycerol synthetase (n-C16:0), EC 2.7.7.41
   CTP + 1,2-dihexadecanoyl-sn-glycerol 3-phosphate => PPi + H+ + CDP-1,2-dihexadecanoylglycerol  (cytosol)

13. 1-hexadec-7-enoyl-sn-glycerol 3-phosphate O-acyltransferase (n-C16:1), EC 2.3.1.51
   Hexadecenoyl-ACP + 1-hexadec-9-enoyl-sn-glycerol 3-phosphate => ACP + 1,2-dihexadec-9-enoyl-sn-glycerol 3-phosphate  (cytosol)
   Genes: CP038020_1_2119

14. CDP-diacylglycerol synthetase (n-C16:1), EC 2.7.7.41
   CTP + 1,2-dihexadec-9-enoyl-sn-glycerol 3-phosphate => PPi + H+ + CDP-1,2-dihexadec-9-enoylglycerol  (cytosol)

15. 1-octadecanoyl-sn-glycerol 3-phosphate O-acyltransferase (n-C18:0), EC 2.3.1.51
   H+ + Octadecanoyl-ACP + 1-octadecanoyl-sn-glycerol 3-phosphate => ACP + 1,2-dioctadecanoyl-sn-glycerol 3-phosphate  (cytosol)
   Genes: CP038020_1_2119

16. CDP-diacylglycerol synthetase (n-C18:0), EC 2.7.7.41
   CTP + 1,2-dioctadecanoyl-sn-glycerol 3-phosphate => PPi + H+ + CDP-1,2-dioctadecanoylglycerol  (cytosol)

17. 1-octadec-7-enoyl-sn-glycerol 3-phosphate O-acyltransferase (n-C18:1), EC 2.3.1.51
   Octadecenoyl-ACP + 1-octadec-11-enoyl-sn-glycerol 3-phosphate => ACP + 1,2-dioctadec-11-enoyl-sn-glycerol 3-phosphate  (cytosol)
   Genes: CP038020_1_2119

18. CDP-diacylglycerol synthetase (n-C18:1), EC 2.7.7.41
   CTP + 1,2-dioctadec-11-enoyl-sn-glycerol 3-phosphate => PPi + H+ + CDP-1,2-dioctadec-11-enoylglycerol  (cytosol)

19. palmitoyl-1-acylglycerol-3-phosphate O-acyltransferase, EC 2.3.1.51
   Palmitoyl-CoA + 1-hexadecanoyl-sn-glycerol 3-phosphate => CoA + 1,2-dihexadecanoyl-sn-glycerol 3-phosphate  (cytosol)
   Genes: CP038020_1_2119

20. myristoyl-1-acylglycerol-3-phosphate O-acyltransferase, EC 2.3.1.51
   H+ + Myristoyl-CoA + 1-tetradecanoyl-sn-glycerol 3-phosphate => CoA + 1,2-ditetradecanoyl-sn-glycerol 3-phosphate  (cytosol)
   Genes: CP038020_1_2119

21. stearoyl-1-acylglycerol-3-phosphate O-acyltransferase, EC 2.3.1.51
   H+ + 1-octadecanoyl-sn-glycerol 3-phosphate + strcoa => CoA + 1,2-dioctadecanoyl-sn-glycerol 3-phosphate  (cytosol)
   Genes: CP038020_1_2119

22. isoheptadecanoyl-1-acylglycerol-3-phosphate O-acyltransferase, EC 2.3.1.51
   fa11coa + 1-isoheptadecanoyl-sn-glycerol 3-phosphate => H+ + CoA + 1,2-diisoheptadecanoyl-sn-glycerol 3-phosphate  (cytosol)
   Genes: CP038020_1_2119

23. isoheptadecanoyl-phosphatidate cytidylyltransferase, EC 2.7.7.41
   CTP + 1,2-diisoheptadecanoyl-sn-glycerol 3-phosphate <=> PPi + H+ + CDP-1,2-diisoheptadecanoylglycerol  (cytosol)

24. anteisoheptadecanoyl-1-acylglycerol-3-phosphate O-acyltransferase, EC 2.3.1.51
   fa12coa + 1-anteisoheptadecanoyl-sn-glycerol 3-phosphate => H+ + CoA + 1,2-dianteisoheptadecanoyl-sn-glycerol 3-phosphate  (cytosol)
   Genes: CP038020_1_2119

25. anteisoheptadecanoyl-phosphatidate cytidylyltransferase, EC 2.7.7.41
   CTP + 1,2-dianteisoheptadecanoyl-sn-glycerol 3-phosphate <=> PPi + H+ + CDP-1,2-dianteisoheptadecanoylglycerol  (cytosol)

26. isotetradecanoyl-1-acylglycerol-3-phosphate O-acyltransferase, EC 2.3.1.51
   fa1coa + 1-isotetradecanoyl-sn-glycerol 3-phosphate => H+ + CoA + 1,2-diisotetradecanoyl-sn-glycerol 3-phosphate  (cytosol)
   Genes: CP038020_1_2119

27. isotetradecanoyl-phosphatidate cytidylyltransferase, EC 2.7.7.41
   CTP + 1,2-diisotetradecanoyl-sn-glycerol 3-phosphate <=> PPi + H+ + CDP-1,2-diisotetradecanoylglycerol  (cytosol)

28. isopentadecanoyl-1-acylglycerol-3-phosphate O-acyltransferase, EC 2.3.1.51
   fa3coa + 1-isopentadecanoyl-sn-glycerol 3-phosphate => H+ + CoA + 1,2-diisopentadecanoyl-sn-glycerol 3-phosphate  (cytosol)
   Genes: CP038020_1_2119

29. isopentadecanoyl-phosphatidate cytidylyltransferase, EC 2.7.7.41
   CTP + 1,2-diisopentadecanoyl-sn-glycerol 3-phosphate <=> PPi + H+ + CDP-1,2-diisopentadecanoylglycerol  (cytosol)

30. anteisopentadecanoyl-1-acylglycerol-3-phosphate O-acyltransferase, EC 2.3.1.51
   fa4coa + 1-anteisopentadecanoyl-sn-glycerol 3-phosphate => H+ + CoA + 1,2-dianteisopentadecanoyl-sn-glycerol 3-phosphate  (cytosol)
   Genes: CP038020_1_2119

31. anteisopentadecanoyl-phosphatidate cytidylyltransferase, EC 2.7.7.41
   CTP + 1,2-dianteisopentadecanoyl-sn-glycerol 3-phosphate <=> PPi + H+ + CDP-1,2-dianteisopentadecanoylglycerol  (cytosol)

32. isohexadecanoyl-1-acylglycerol-3-phosphate O-acyltransferase, EC 2.3.1.51
   fa6coa + 1-isohexadecanoyl-sn-glycerol 3-phosphate => H+ + CoA + 1,2-diisohexadecanoyl-sn-glycerol 3-phosphate  (cytosol)
   Genes: CP038020_1_2119

33. isohexadecanoyl-phosphatidate cytidylyltransferase, EC 2.7.7.41
   CTP + 1,2-diisohexadecanoyl-sn-glycerol 3-phosphate <=> PPi + H+ + CDP-1,2-diisohexadecanoylglycerol  (cytosol)

34. CDP-2-O-(3'-hydroxy)geranyl-3-O-geranyl-sn-glycerol synthase, EC 2.7.7.41
   CTP + 2-O-(3’-hydroxy)geranyl-3-O-geranyl-sn-glycerol => PPi + CDP-2-O-(3’-hydroxy)geranyl-3-O-geranyl-sn-glycerol  (cytosol)

Genes: CP038020_1_204, CP038020_1_2119

Subsystem: CDP-diacylglycerol biosynthesis III